Glycerophospholipid metabolism in an organism or community that the file does not name
Subsystem of mcapsBath (ChristianLieven/memote-m-capsulatus), a genome-scale metabolic model of an organism or community that the file does not name. It holds 10 reactions and 8 genes.
The model file names no subsystems; reactions are grouped by the subsystem or pathway that their identifiers have in BiGG, VMH, KEGG or MetaCyc, so a group may be only a fragment of its pathway.

- sn-glycero-3-phosphoethanolamine zwitterion + H2O → ethanolamine + sn-glycerol 3-phosphate(2-) + H(+) in the cytosol. Glycerophosphodiester phosphodiesterase (Glycerophosphoethanolamine) (EC 3.1.4.2, 3.1.4.46), encoded by MCA1922.
- glycerone phosphate + H(+) + NADH(2-) ⇌ sn-glycerol 3-phosphate(2-) + NAD(+) in the cytosol. Glycerol-3-phosphate dehydrogenase (NAD) (EC 1.1.1.8, 1.1.1.94), encoded by MCA2538.
- 0.001 CDPdiacylglycerol + sn-glycerol 3-phosphate(2-) → CMP + H(+) + 0.001 Phosphatidylglycerophosphate in the cytosol. Phosphatidylglycerol synthase, encoded by MCA0372 or MCA1682.
- H2O + 0.001 Phosphatidylglycerophosphate → 0.001 Phosphatidylglycerol + phosphate in the cytosol. Phosphatidylglycerol synthase, encoded by MCA1652.
- CTP(3-) + H(+) + 0.001 1,2-sn-glycerol 3-phosphate → 0.001 CDPdiacylglycerol + diphosphate(3-) in the cytosol. Phosphatidate cytidylyltransferase, encoded by MCA0572.
- H(+) + 0.001 Phosphatidylserine → CO(2) + 0.001 Phosphatidylethanolamin in the cytosol. phosphatidylserine decarboxylase, encoded by MCA1409.
- S-adenosyl-L-methionine + 0.001 Phosphatidylethanolamin → S-adenosyl-L-homocysteine + H(+) + 0.001 Phosphatidylmethylethanolamine in the cytosol. phosphatidyl-N-ethanolamine N-methyltransferase, encoded by MCA3065.
- S-adenosyl-L-methionine + 0.001 Phosphatidylmethylethanolamine → S-adenosyl-L-homocysteine + H(+) + 0.001 Phosphatidyldimethylethanolamine in the cytosol. phosphatidyl-N-methylethanolamine N-methyltransferase, encoded by MCA3065.
- S-adenosyl-L-methionine + 1.5 dioxygen + 0.001 Phosphatidyldimethylethanolamine → S-adenosyl-L-homocysteine + 3 H2O + 0.001 Phosphatidylcholine in the cytosol. phosphatidyl-N-methylethanolamine N-methyltransferase, encoded by MCA3065.
- L-alpha-glycerophosphocholine + H2O → choline + sn-glycerol 3-phosphate(2-) + H(+) in the cytosol. Glycerophosphodiester phosphodiesterase (Glycerophosphocholine) (EC 3.1.4.2, 3.1.4.46), encoded by MCA1922.